Result_E_coli_K12_iJO1366 (ankueken/SCC): Cell Envelope Biosynthesis
Organism: Escherichia coli str. K-12 substr. MG1655
129 reactions and 49 genes.

1. 3-oxoacyl-[acyl-carrier-protein] reductase (n-C4:0), EC 1.1.1.100
   Acetoacetyl-ACP + H+ + NADPH ⇌ (3R)-3-Hydroxyacyl-[acyl-carrier protein] + NADP+  (cytosol)
   Genes: fabG [b1093]

2. 3-hydroxyacyl-[acyl-carrier-protein] dehydratase (n-C4:0), EC 4.2.1.58
   (3R)-3-Hydroxyacyl-[acyl-carrier protein] → But-2-enoyl-[acyl-carrier protein] + H2O  (cytosol)
   Genes: fabA [b0954] or fabZ [b0180]

3. enoyl-[acyl-carrier-protein] reductase (NADH) (n-C4:0), EC 1.3.1.9
   But-2-enoyl-[acyl-carrier protein] + H+ + NADH → Butyryl-ACP (n-C4:0ACP) + NAD+  (cytosol)
   Genes: fabI [b1288]

4. 3-oxoacyl-[acyl-carrier-protein] synthase (n-C6:0), EC 2.3.1.41
   Butyryl-ACP (n-C4:0ACP) + H+ + Malonyl-[acyl-carrier protein] → 3-Oxohexanoyl-[acyl-carrier protein] + acyl carrier protein + CO2  (cytosol)
   Genes: fabF [b1095] or fabB [b2323]

5. 3-oxoacyl-[acyl-carrier-protein] reductase (n-C6:0), EC 1.1.1.100
   3-Oxohexanoyl-[acyl-carrier protein] + H+ + NADPH ⇌ (R)-3-Hydroxyhexanoyl-[acyl-carrier protein] + NADP+  (cytosol)
   Genes: fabG [b1093]

6. 3-hydroxyacyl-[acyl-carrier-protein] dehydratase (n-C6:0), EC 4.2.1.58
   (R)-3-Hydroxyhexanoyl-[acyl-carrier protein] → H2O + trans-Hex-2-enoyl-[acyl-carrier protein]  (cytosol)
   Genes: fabA [b0954] or fabZ [b0180]

7. enoyl-[acyl-carrier-protein] reductase (NADH) (n-C6:0), EC 1.3.1.9
   H+ + NADH + trans-Hex-2-enoyl-[acyl-carrier protein] → Hexanoyl-ACP (n-C6:0ACP) + NAD+  (cytosol)
   Genes: fabI [b1288]

8. 3-oxoacyl-[acyl-carrier-protein] synthase (n-C8:0), EC 2.3.1.41
   H+ + Hexanoyl-ACP (n-C6:0ACP) + Malonyl-[acyl-carrier protein] → 3-Oxooctanoyl-[acyl-carrier protein] + acyl carrier protein + CO2  (cytosol)
   Genes: fabB [b2323] or fabF [b1095]

9. 3-oxoacyl-[acyl-carrier-protein] reductase (n-C8:0), EC 1.1.1.100
   3-Oxooctanoyl-[acyl-carrier protein] + H+ + NADPH ⇌ (R)-3-Hydroxyoctanoyl-[acyl-carrier protein] + NADP+  (cytosol)
   Genes: fabG [b1093]

10. 3-hydroxyacyl-[acyl-carrier-protein] dehydratase (n-C8:0), EC 4.2.1.58
   (R)-3-Hydroxyoctanoyl-[acyl-carrier protein] → H2O + trans-Oct-2-enoyl-[acyl-carrier protein]  (cytosol)
   Genes: fabA [b0954] or fabZ [b0180]

11. enoyl-[acyl-carrier-protein] reductase (NADH) (n-C8:0), EC 1.3.1.9
   H+ + NADH + trans-Oct-2-enoyl-[acyl-carrier protein] → NAD+ + Octanoyl-ACP (n-C8:0ACP)  (cytosol)
   Genes: fabI [b1288]

12. 3-oxoacyl-[acyl-carrier-protein] synthase (n-C10:0), EC 2.3.1.41
   H+ + Malonyl-[acyl-carrier protein] + Octanoyl-ACP (n-C8:0ACP) → 3-Oxodecanoyl-[acyl-carrier protein] + acyl carrier protein + CO2  (cytosol)
   Genes: fabB [b2323] or fabF [b1095]

13. 3-oxoacyl-[acyl-carrier-protein] reductase (n-C10:0), EC 1.1.1.100
   3-Oxodecanoyl-[acyl-carrier protein] + H+ + NADPH ⇌ (R)-3-Hydroxydecanoyl-[acyl-carrier protein] + NADP+  (cytosol)
   Genes: fabG [b1093]

14. 3-hydroxyacyl-[acyl-carrier-protein] dehydratase (n-C10:0), EC 4.2.1.60
   (R)-3-Hydroxydecanoyl-[acyl-carrier protein] → H2O + trans-Dec-2-enoyl-[acyl-carrier protein]  (cytosol)
   Genes: fabA [b0954] or fabZ [b0180]

15. enoyl-[acyl-carrier-protein] reductase (NADH) (n-C10:0), EC 1.3.1.9
   H+ + NADH + trans-Dec-2-enoyl-[acyl-carrier protein] → Decanoyl-ACP (n-C10:0ACP) + NAD+  (cytosol)
   Genes: fabI [b1288]

16. 3-oxoacyl-[acyl-carrier-protein] synthase (n-C12:0), EC 2.3.1.41
   Decanoyl-ACP (n-C10:0ACP) + H+ + Malonyl-[acyl-carrier protein] → 3-Oxododecanoyl-[acyl-carrier protein] + acyl carrier protein + CO2  (cytosol)
   Genes: fabF [b1095] or fabB [b2323]

17. 3-oxoacyl-[acyl-carrier-protein] reductase (n-C12:0), EC 1.1.1.100
   3-Oxododecanoyl-[acyl-carrier protein] + H+ + NADPH ⇌ (R)-3-Hydroxydodecanoyl-[acyl-carrier protein] + NADP+  (cytosol)
   Genes: fabG [b1093]

18. 3-hydroxyacyl-[acyl-carrier-protein] dehydratase (n-C12:0), EC 4.2.1.61
   (R)-3-Hydroxydodecanoyl-[acyl-carrier protein] → H2O + trans-Dodec-2-enoyl-[acyl-carrier protein]  (cytosol)
   Genes: fabZ [b0180] or fabA [b0954]

19. enoyl-[acyl-carrier-protein] reductase (NADH) (n-C12:0), EC 1.3.1.9
   H+ + NADH + trans-Dodec-2-enoyl-[acyl-carrier protein] → Dodecanoyl-ACP (n-C12:0ACP) + NAD+  (cytosol)
   Genes: fabI [b1288]

20. 3-oxoacyl-[acyl-carrier-protein] synthase (n-C14:0), EC 2.3.1.41
   Dodecanoyl-ACP (n-C12:0ACP) + H+ + Malonyl-[acyl-carrier protein] → 3-Oxotetradecanoyl-[acyl-carrier protein] + acyl carrier protein + CO2  (cytosol)
   Genes: fabB [b2323] or fabF [b1095]

21. 3-oxoacyl-[acyl-carrier-protein] reductase (n-C14:0), EC 1.1.1.100
   3-Oxotetradecanoyl-[acyl-carrier protein] + H+ + NADPH ⇌ (R)-3-Hydroxytetradecanoyl-[acyl-carrier protein] + NADP+  (cytosol)
   Genes: fabG [b1093]

22. 3-hydroxyacyl-[acyl-carrier-protein] dehydratase (n-C14:0), EC 4.2.1.61
   (R)-3-Hydroxytetradecanoyl-[acyl-carrier protein] → H2O + trans-Tetradec-2-enoyl-[acyl-carrier protein]  (cytosol)
   Genes: fabA [b0954] or fabZ [b0180]

23. enoyl-[acyl-carrier-protein] reductase (NADH) (n-C14:0), EC 1.3.1.9
   H+ + NADH + trans-Tetradec-2-enoyl-[acyl-carrier protein] → Myristoyl-ACP (n-C14:0ACP) + NAD+  (cytosol)
   Genes: fabI [b1288]

24. 3-oxoacyl-[acyl-carrier-protein] synthase (n-C16:0), EC 2.3.1.41
   H+ + Malonyl-[acyl-carrier protein] + Myristoyl-ACP (n-C14:0ACP) → 3-Oxohexadecanoyl-[acyl-carrier protein] + acyl carrier protein + CO2  (cytosol)
   Genes: fabB [b2323] or fabF [b1095]

25. 3-oxoacyl-[acyl-carrier-protein] reductase (n-C16:0), EC 1.1.1.100
   3-Oxohexadecanoyl-[acyl-carrier protein] + H+ + NADPH ⇌ R-3-hydroxypalmitoyl-[acyl-carrier protein] + NADP+  (cytosol)
   Genes: fabG [b1093]

26. 3-hydroxyacyl-[acyl-carrier-protein] dehydratase (n-C16:0), EC 4.2.1.61
   R-3-hydroxypalmitoyl-[acyl-carrier protein] → H2O + trans-Hexadec-2-enoyl-[acyl-carrier protein]  (cytosol)
   Genes: fabA [b0954] or fabZ [b0180]

27. enoyl-[acyl-carrier-protein] reductase (NADH) (n-C16:0), EC 1.3.1.9
   H+ + NADH + trans-Hexadec-2-enoyl-[acyl-carrier protein] → NAD+ + Palmitoyl-ACP (n-C16:0ACP)  (cytosol)
   Genes: fabI [b1288]

28. 3-oxoacyl-[acyl-carrier-protein] synthase (n-C18:0), EC 2.3.1.41
   H+ + Malonyl-[acyl-carrier protein] + Palmitoyl-ACP (n-C16:0ACP) → 3-Oxooctadecanoyl-[acyl-carrier protein] + acyl carrier protein + CO2  (cytosol)
   Genes: fabF [b1095] or fabB [b2323]

29. 3-oxoacyl-[acyl-carrier-protein] reductase (n-C18:0), EC 1.1.1.100
   3-Oxooctadecanoyl-[acyl-carrier protein] + H+ + NADPH ⇌ (R)-3-Hydroxyoctadecanoyl-[acyl-carrier protein] + NADP+  (cytosol)
   Genes: fabG [b1093]

30. 3-hydroxyacyl-[acyl-carrier-protein] dehydratase (n-C18:0), EC 4.2.1.61
   (R)-3-Hydroxyoctadecanoyl-[acyl-carrier protein] → H2O + trans-octadec-2-enoyl-[acyl-carrier protein]  (cytosol)
   Genes: fabA [b0954] or fabZ [b0180]

31. enoyl-[acyl-carrier-protein] reductase (NADH) (n-C18:0), EC 1.3.1.9
   H+ + NADH + trans-octadec-2-enoyl-[acyl-carrier protein] → NAD+ + Octadecanoyl-ACP (n-C18:0ACP)  (cytosol)
   Genes: fabI [b1288]

32. enoyl-[acyl-carrier-protein] reductase (NADPH) (n-C18:0), EC 1.3.1.10
   H+ + NADPH + trans-octadec-2-enoyl-[acyl-carrier protein] → NADP+ + Octadecanoyl-ACP (n-C18:0ACP)  (cytosol)
   Genes: fabI [b1288]

33. acyl-[acyl-carrier-protein] synthetase (n-C14:0), EC 6.2.1.20
   acyl carrier protein + ATP + tetradecanoate (n-C14:0) → AMP + Myristoyl-ACP (n-C14:0ACP) + Diphosphate  (cytosol)
   Genes: aas [b2836] and acpP [b1094]

34. fatty-acyl-ACP hydrolase, EC 3.1.2.14
   H2O + Myristoyl-ACP (n-C14:0ACP) → acyl carrier protein + H+ + tetradecanoate (n-C14:0)  (cytosol)
   Genes: acpH [b0404]

35. acyl-[acyl-carrier-protein] synthetase  (n-C14:1), EC 6.2.1.20
   acyl carrier protein + ATP + tetradecenoate (n-C14:1) → AMP + Diphosphate + cis-tetradec-7-enoyl-[acyl-carrier protein] (n-C14:1)  (cytosol)
   Genes: aas [b2836] and acpP [b1094]

36. 3-oxoacyl-[acyl-carrier-protein] synthase (n-C16:1), EC 2.3.1.41
   H+ + Malonyl-[acyl-carrier protein] + cis-tetradec-7-enoyl-[acyl-carrier protein] (n-C14:1) → 3-oxo-cis-palm-9-eoyl-[acyl-carrier protein] + acyl carrier protein + CO2  (cytosol)
   Genes: fabB [b2323]

37. 3-oxoacyl-[acyl-carrier-protein] reductase (n-C16:1), EC 1.1.1.100
   3-oxo-cis-palm-9-eoyl-[acyl-carrier protein] + H+ + NADPH → (R)-3-hydroxy-cis-palm-9-eoyl-[acyl-carrier protein] + NADP+  (cytosol)
   Genes: fabG [b1093]

38. 3-hydroxyacyl-[acyl-carrier-protein] dehydratase (n-C16:1), EC 4.2.1.61
   (R)-3-hydroxy-cis-palm-9-eoyl-[acyl-carrier protein] → H2O + trans-3-cis-9-palmitoleoyl-[acyl-carrier protein]  (cytosol)
   Genes: fabZ [b0180] or fabA [b0954]

39. enoyl-[acyl-carrier-protein] reductase (NADH) (n-C16:1), EC 1.3.1.9
   H+ + NADH + trans-3-cis-9-palmitoleoyl-[acyl-carrier protein] → cis-hexadec-9-enoyl-[acyl-carrier protein] (n-C16:1) + NAD+  (cytosol)
   Genes: fabI [b1288]

40. 3-oxoacyl-[acyl-carrier-protein] synthase (n-C18:1), EC 2.3.1.41
   H+ + cis-hexadec-9-enoyl-[acyl-carrier protein] (n-C16:1) + Malonyl-[acyl-carrier protein] → 3-oxo-cis-vacc-11-enoyl-[acyl-carrier protein] + acyl carrier protein + CO2  (cytosol)
   Genes: fabF [b1095]

41. 3-oxoacyl-[acyl-carrier-protein] reductase (n-C18:1), EC 1.1.1.100
   3-oxo-cis-vacc-11-enoyl-[acyl-carrier protein] + H+ + NADPH → (R)-3-hydroxy-cis-vacc-11-enoyl-[acyl-carrier protein] + NADP+  (cytosol)
   Genes: fabG [b1093]

42. 3-hydroxyacyl-[acyl-carrier-protein] dehydratase (n-C18:1), EC 4.2.1.61
   (R)-3-hydroxy-cis-vacc-11-enoyl-[acyl-carrier protein] → H2O + trans-3-cis-11-vacceoyl-[acyl-carrier protein]  (cytosol)
   Genes: fabA [b0954] or fabZ [b0180]

43. enoyl-[acyl-carrier-protein] reductase (NADH) (n-C18:1), EC 1.3.1.9
   H+ + NADH + trans-3-cis-11-vacceoyl-[acyl-carrier protein] → NAD+ + cis-octadec-11-enoyl-[acyl-carrier protein] (n-C18:1)  (cytosol)
   Genes: fabI [b1288]

44. enoyl-[acyl-carrier-protein] reductase (NADPH) (n-C18:1), EC 1.3.1.10
   H+ + NADPH + trans-3-cis-11-vacceoyl-[acyl-carrier protein] → NADP+ + cis-octadec-11-enoyl-[acyl-carrier protein] (n-C18:1)  (cytosol)
   Genes: fabI [b1288]

45. acyl-[acyl-carrier-protein] synthetase  (n-C16:0), EC 6.2.1.20
   acyl carrier protein + ATP + Hexadecanoate (n-C16:0) → AMP + Palmitoyl-ACP (n-C16:0ACP) + Diphosphate  (cytosol)
   Genes: aas [b2836] and acpP [b1094]

46. fatty-acyl-ACP hydrolase, EC 3.1.2.14
   H2O + Palmitoyl-ACP (n-C16:0ACP) → acyl carrier protein + H+ + Hexadecanoate (n-C16:0)  (cytosol)
   Genes: acpH [b0404]

47. acyl-[acyl-carrier-protein] synthetase  (n-C16:1), EC 6.2.1.20
   acyl carrier protein + ATP + Hexadecenoate (n-C16:1) → AMP + cis-hexadec-9-enoyl-[acyl-carrier protein] (n-C16:1) + Diphosphate  (cytosol)
   Genes: aas [b2836] and acpP [b1094]

48. fatty-acyl-ACP hydrolase, EC 3.1.2.14
   H2O + cis-hexadec-9-enoyl-[acyl-carrier protein] (n-C16:1) → acyl carrier protein + H+ + Hexadecenoate (n-C16:1)  (cytosol)
   Genes: acpH [b0404]

49. acyl-[acyl-carrier-protein] synthetase  (n-C18:1), EC 6.2.1.20
   acyl carrier protein + ATP + octadecenoate (n-C18:1) → AMP + cis-octadec-11-enoyl-[acyl-carrier protein] (n-C18:1) + Diphosphate  (cytosol)
   Genes: aas [b2836] and acpP [b1094]

50. acyl-[acyl-carrier-protein] synthetase  (n-C18:0), EC 6.2.1.20
   acyl carrier protein + ATP + octadecanoate (n-C18:0) → AMP + Octadecanoyl-ACP (n-C18:0ACP) + Diphosphate  (cytosol)
   Genes: aas [b2836] and acpP [b1094]

51. acyl-[acyl-carrier-protein] synthetase  (n-C12:0), EC 6.2.1.20
   acyl carrier protein + ATP + Dodecanoate (n-C12:0) → AMP + Dodecanoyl-ACP (n-C12:0ACP) + Diphosphate  (cytosol)
   Genes: aas [b2836] and acpP [b1094]

52. fatty-acyl-ACP hydrolase, EC 3.1.2.14
   Dodecanoyl-ACP (n-C12:0ACP) + H2O → acyl carrier protein + Dodecanoate (n-C12:0) + H+  (cytosol)
   Genes: acpH [b0404]

53. acyl-[acyl-carrier-protein] synthetase  (n-C10:0), EC 6.2.1.20
   acyl carrier protein + ATP + Decanoate (n-C10:0) → AMP + Decanoyl-ACP (n-C10:0ACP) + Diphosphate  (cytosol)
   Genes: aas [b2836] and acpP [b1094]

54. fatty-acyl-ACP hydrolase, EC 3.1.2.14
   Decanoyl-ACP (n-C10:0ACP) + H2O → acyl carrier protein + Decanoate (n-C10:0) + H+  (cytosol)
   Genes: acpH [b0404]

55. acyl-[acyl-carrier-protein] synthetase  (n-C8:0), EC 6.2.1.20
   acyl carrier protein + ATP + octanoate (n-C8:0) → AMP + Octanoyl-ACP (n-C8:0ACP) + Diphosphate  (cytosol)
   Genes: aas [b2836] and acpP [b1094]

56. fatty-acyl-ACP hydrolase, EC 3.1.2.14
   H2O + Octanoyl-ACP (n-C8:0ACP) → acyl carrier protein + H+ + octanoate (n-C8:0)  (cytosol)
   Genes: acpH [b0404]

57. enoyl-[acyl-carrier-protein] reductase (NADPH) (n-C16:1), EC 1.3.1.10
   H+ + NADPH + trans-3-cis-9-palmitoleoyl-[acyl-carrier protein] → cis-hexadec-9-enoyl-[acyl-carrier protein] (n-C16:1) + NADP+  (cytosol)
   Genes: fabI [b1288]

58. fatty-acyl-ACP hydrolase, EC 3.1.2.14
   H2O + cis-tetradec-7-enoyl-[acyl-carrier protein] (n-C14:1) → acyl carrier protein + H+ + tetradecenoate (n-C14:1)  (cytosol)
   Genes: acpH [b0404]

59. enoyl-[acyl-carrier-protein] reductase (NADPH) (n-C16:0), EC 1.3.1.10
   H+ + NADPH + trans-Hexadec-2-enoyl-[acyl-carrier protein] → NADP+ + Palmitoyl-ACP (n-C16:0ACP)  (cytosol)
   Genes: fabI [b1288]

60. enoyl-[acyl-carrier-protein] reductase (NADPH) (n-C14:0), EC 1.3.1.10
   H+ + NADPH + trans-Tetradec-2-enoyl-[acyl-carrier protein] → Myristoyl-ACP (n-C14:0ACP) + NADP+  (cytosol)
   Genes: fabI [b1288]

61. enoyl-[acyl-carrier-protein] reductase (NADPH) (n-C12:0), EC 1.3.1.10
   H+ + NADPH + trans-Dodec-2-enoyl-[acyl-carrier protein] → Dodecanoyl-ACP (n-C12:0ACP) + NADP+  (cytosol)
   Genes: fabI [b1288]

62. enoyl-[acyl-carrier-protein] reductase (NADPH) (n-C10:0), EC 1.3.1.10
   H+ + NADPH + trans-Dec-2-enoyl-[acyl-carrier protein] → Decanoyl-ACP (n-C10:0ACP) + NADP+  (cytosol)
   Genes: fabI [b1288]

63. trans-2-decenoyl-ACP isomerase
   trans-Dec-2-enoyl-[acyl-carrier protein] ⇌ cis-dec-3-enoyl-[acyl-carrier protein] (n-C10:1)  (cytosol)
   Genes: fabA [b0954]

64. 3-oxoacyl-[acyl-carrier-protein] synthase (n-C12:1), EC 2.3.1.41
   cis-dec-3-enoyl-[acyl-carrier protein] (n-C10:1) + H+ + Malonyl-[acyl-carrier protein] → 3-oxo-cis-dodec-5-enoyl-[acyl-carrier protein] + acyl carrier protein + CO2  (cytosol)
   Genes: fabB [b2323]

65. 3-oxoacyl-[acyl-carrier-protein] reductase (n-C12:1), EC 1.1.1.100
   3-oxo-cis-dodec-5-enoyl-[acyl-carrier protein] + H+ + NADPH → (R)-3-hydroxy-cis-dodec-5-enoyl-[acyl-carrier protein] + NADP+  (cytosol)
   Genes: fabG [b1093]

66. 3-hydroxyacyl-[acyl-carrier-protein] dehydratase (n-C12:1), EC 4.2.1.61
   (R)-3-hydroxy-cis-dodec-5-enoyl-[acyl-carrier protein] → H2O + trans-3-cis-5-dodecenoyl-[acyl-carrier protein]  (cytosol)
   Genes: fabZ [b0180] or fabA [b0954]

67. enoyl-[acyl-carrier-protein] reductase (NADH) (n-C12:1), EC 1.3.1.9
   H+ + NADH + trans-3-cis-5-dodecenoyl-[acyl-carrier protein] → cis-dodec-5-enoyl-[acyl-carrier protein] (n-C12:1) + NAD+  (cytosol)
   Genes: fabI [b1288]

68. 3-oxoacyl-[acyl-carrier-protein] synthase (n-C14:1), EC 2.3.1.41
   cis-dodec-5-enoyl-[acyl-carrier protein] (n-C12:1) + H+ + Malonyl-[acyl-carrier protein] → 3-oxo-cis-myristol-7-eoyl-[acyl-carrier protein] + acyl carrier protein + CO2  (cytosol)
   Genes: fabB [b2323]

69. 3-oxoacyl-[acyl-carrier-protein] reductase (n-C14:1), EC 1.1.1.100
   3-oxo-cis-myristol-7-eoyl-[acyl-carrier protein] + H+ + NADPH → (R)-3-hydroxy-cis-myristol-7-eoyl-[acyl-carrier protein] + NADP+  (cytosol)
   Genes: fabG [b1093]

70. 3-hydroxyacyl-[acyl-carrier-protein] dehydratase (n-C14:1), EC 4.2.1.61
   (R)-3-hydroxy-cis-myristol-7-eoyl-[acyl-carrier protein] → H2O + trans-3-cis-7-myristoleoyl-[acyl-carrier protein]  (cytosol)
   Genes: fabA [b0954] or fabZ [b0180]

71. enoyl-[acyl-carrier-protein] reductase (NADH) (n-C14:1), EC 1.3.1.9
   H+ + NADH + trans-3-cis-7-myristoleoyl-[acyl-carrier protein] → NAD+ + cis-tetradec-7-enoyl-[acyl-carrier protein] (n-C14:1)  (cytosol)
   Genes: fabI [b1288]

72. enoyl-[acyl-carrier-protein] reductase (NADPH) (n-C14:1), EC 1.3.1.10
   H+ + NADPH + trans-3-cis-7-myristoleoyl-[acyl-carrier protein] → NADP+ + cis-tetradec-7-enoyl-[acyl-carrier protein] (n-C14:1)  (cytosol)
   Genes: fabI [b1288]

73. enoyl-[acyl-carrier-protein] reductase (NADPH) (n-C12:1), EC 1.3.1.10
   H+ + NADPH + trans-3-cis-5-dodecenoyl-[acyl-carrier protein] → cis-dodec-5-enoyl-[acyl-carrier protein] (n-C12:1) + NADP+  (cytosol)
   Genes: fabI [b1288]

74. enoyl-[acyl-carrier-protein] reductase (NADPH) (n-C8:0), EC 1.3.1.10
   H+ + NADPH + trans-Oct-2-enoyl-[acyl-carrier protein] → NADP+ + Octanoyl-ACP (n-C8:0ACP)  (cytosol)
   Genes: fabI [b1288]

75. enoyl-[acyl-carrier-protein] reductase (NADPH) (n-C6:0), EC 1.3.1.10
   H+ + NADPH + trans-Hex-2-enoyl-[acyl-carrier protein] → Hexanoyl-ACP (n-C6:0ACP) + NADP+  (cytosol)
   Genes: fabI [b1288]

76. enoyl-[acyl-carrier-protein] reductase (NADPH) (n-C4:0), EC 1.3.1.10
   But-2-enoyl-[acyl-carrier protein] + H+ + NADPH → Butyryl-ACP (n-C4:0ACP) + NADP+  (cytosol)
   Genes: fabI [b1288]

77. D-alanine-D-alanine ligase (reversible), EC 6.3.2.4
   2 D-Alanine + ATP ⇌ ADP + D-Alanyl-D-alanine + H+ + Phosphate  (cytosol)
   Genes: ddlA [b0381] or ddlB [b0092]

78. UDP-N-acetylmuramoyl-L-alanyl-D-glutamyl-meso-2,6-diaminopimeloyl-D-alanyl-D-alanine synthetase, EC 6.3.2.15
   D-Alanyl-D-alanine + ATP + UDP-N-acetylmuramoyl-L-alanyl-D-gamma-glutamyl-meso-2,6-diaminopimelate → ADP + H+ + Phosphate + UDP-N-acetylmuramoyl-L-alanyl-D-glutamyl-meso-2,6-diaminopimeloyl-D-alanyl-D-alanine  (cytosol)
   Genes: murF [b0086]

79. phospho-N-acetylmuramoyl-pentapeptide-transferase (meso-2,6-diaminopimelate), EC 2.7.8.13
   Undecaprenyl phosphate + UDP-N-acetylmuramoyl-L-alanyl-D-glutamyl-meso-2,6-diaminopimeloyl-D-alanyl-D-alanine → Undecaprenyl-diphospho-N-acetylmuramoyl-L-alanyl-D-glutamyl-meso-2,6-diaminopimeloyl-D-alanyl-D-alanine + UMP  (cytosol)
   Genes: mraY [b0087]

80. UDP-N-acetylglucosamine-N-acetylmuramyl-(pentapeptide)pyrophosphoryl-undecaprenol N-acetylglucosamine transferase, EC 2.4.1.227
   UDP-N-acetyl-D-glucosamine + Undecaprenyl-diphospho-N-acetylmuramoyl-L-alanyl-D-glutamyl-meso-2,6-diaminopimeloyl-D-alanyl-D-alanine → H+ + Undecaprenyl-diphospho-N-acetylmuramoyl-(N-acetylglucosamine)-L-ala-D-glu-meso-2,6-diaminopimeloyl-D-ala-D-ala + UDP  (cytosol)
   Genes: murG [b0090]

81. Ethanolamine ammonia-lyase, EC 4.3.1.7
   Ethanolamine → Acetaldehyde + Ammonium  (cytosol)
   Genes: eutC [b2440] and eutB [b2441]

82. fatty-acid-CoA ligase (decanoate transport via vectoral Co-A coupling), EC 6.2.1.3
   ATP [cytosol] + CoA [cytosol] + Decanoate (n-C10:0) [periplasm] + H+ [periplasm] → AMP [cytosol] + Decanoyl-CoA (n-C10:0CoA) [cytosol] + H+ [cytosol] + Diphosphate [cytosol]
   Genes: fadD [b1805] or fadK [b1701]

83. fatty-acid-CoA thioesterase (decanoate), EC 3.1.2.2
   Decanoyl-CoA (n-C10:0CoA) + H2O → CoA + Decanoate (n-C10:0) + H+  (cytosol)
   Genes: tesB [b0452]

84. fatty-acid-CoA ligase (dodecanoate transport via vectoral Co-A coupling), EC 6.2.1.3
   ATP [cytosol] + CoA [cytosol] + Dodecanoate (n-C12:0) [periplasm] + H+ [periplasm] → AMP [cytosol] + Dodecanoyl-CoA (n-C12:0CoA) [cytosol] + H+ [cytosol] + Diphosphate [cytosol]
   Genes: fadK [b1701] or fadD [b1805]

85. fatty-acid-CoA thioesterase (dodecanoate), EC 3.1.2.2
   Dodecanoyl-CoA (n-C12:0CoA) + H2O → CoA + Dodecanoate (n-C12:0) + H+  (cytosol)
   Genes: tesB [b0452]

86. fatty-acid-CoA ligase (tetradecanoate transport via vectoral Co-A coupling), EC 6.2.1.3
   ATP [cytosol] + CoA [cytosol] + H+ [periplasm] + tetradecanoate (n-C14:0) [periplasm] → AMP [cytosol] + H+ [cytosol] + Diphosphate [cytosol] + Tetradecanoyl-CoA (n-C14:0CoA) [cytosol]
   Genes: fadK [b1701] or fadD [b1805]

87. fatty-acid-CoA thioesterase (tetradecanoate), EC 3.1.2.2
   H2O + Tetradecanoyl-CoA (n-C14:0CoA) → CoA + H+ + tetradecanoate (n-C14:0)  (cytosol)
   Genes: tesB [b0452]

88. fatty-acid-CoA ligase (tetradecenoate transport via vectoral Co-A coupling), EC 6.2.1.3
   ATP [cytosol] + CoA [cytosol] + H+ [periplasm] + tetradecenoate (n-C14:1) [periplasm] → AMP [cytosol] + H+ [cytosol] + Diphosphate [cytosol] + Tetradecenoyl-CoA (n-C14:1CoA) [cytosol]
   Genes: fadK [b1701] or fadD [b1805]

89. fatty-acid-CoA thioesterase (tetradecenoate)
   H2O + Tetradecenoyl-CoA (n-C14:1CoA) → CoA + H+ + tetradecenoate (n-C14:1)  (cytosol)
   Genes: tesB [b0452]

90. fatty-acid-CoA ligase (hexadecanoate transport via vectoral Co-A coupling), EC 6.2.1.3
   ATP [cytosol] + CoA [cytosol] + H+ [periplasm] + Hexadecanoate (n-C16:0) [periplasm] → AMP [cytosol] + H+ [cytosol] + Palmitoyl-CoA (n-C16:0CoA) [cytosol] + Diphosphate [cytosol]
   Genes: fadK [b1701] or fadD [b1805]

91. fatty-acid-CoA thioesterase (hexadecanoate), EC 3.1.2.2, 3.1.2.22
   H2O + Palmitoyl-CoA (n-C16:0CoA) → CoA + H+ + Hexadecanoate (n-C16:0)  (cytosol)
   Genes: tesB [b0452]

92. fatty-acid-CoA ligase (hexadecenoate transport via vectoral Co-A coupling), EC 6.2.1.3
   ATP [cytosol] + CoA [cytosol] + H+ [periplasm] + Hexadecenoate (n-C16:1) [periplasm] → AMP [cytosol] + H+ [cytosol] + Hexadecenoyl-CoA (n-C16:1CoA) [cytosol] + Diphosphate [cytosol]
   Genes: fadD [b1805] or fadK [b1701]

93. fatty-acid-CoA thioesterase (hexadecenoate)
   H2O + Hexadecenoyl-CoA (n-C16:1CoA) → CoA + H+ + Hexadecenoate (n-C16:1)  (cytosol)
   Genes: tesB [b0452]

94. fatty-acid-CoA ligase (octadecanoate transport via vectoral Co-A coupling), EC 6.2.1.3
   ATP [cytosol] + CoA [cytosol] + H+ [periplasm] + octadecanoate (n-C18:0) [periplasm] → AMP [cytosol] + H+ [cytosol] + Diphosphate [cytosol] + Stearoyl-CoA (n-C18:0CoA) [cytosol]
   Genes: fadK [b1701] or fadD [b1805]

95. fatty-acid-CoA thioesterase (octadecanoate), EC 3.1.2.2
   H2O + Stearoyl-CoA (n-C18:0CoA) → CoA + H+ + octadecanoate (n-C18:0)  (cytosol)
   Genes: tesB [b0452]

96. fatty-acid-CoA ligase (octadecenoate transport via vectoral Co-A coupling), EC 6.2.1.3
   ATP [cytosol] + CoA [cytosol] + H+ [periplasm] + octadecenoate (n-C18:1) [periplasm] → AMP [cytosol] + H+ [cytosol] + Octadecenoyl-CoA (n-C18:1CoA) [cytosol] + Diphosphate [cytosol]
   Genes: fadD [b1805] or fadK [b1701]

97. fatty-acid-CoA thioesterase (octadecenoate)
   H2O + Octadecenoyl-CoA (n-C18:1CoA) → CoA + H+ + octadecenoate (n-C18:1)  (cytosol)
   Genes: tesB [b0452]

98. fatty-acid-CoA ligase (hexanoate transport via vectoral Co-A coupling), EC 6.2.1.3
   ATP [cytosol] + CoA [cytosol] + H+ [periplasm] + Hexanoate (n-C6:0) [periplasm] → AMP [cytosol] + H+ [cytosol] + Hexanoyl-CoA (n-C6:0CoA) [cytosol] + Diphosphate [cytosol]
   Genes: fadD [b1805] or fadK [b1701]

99. fatty-acid-CoA thioesterase (hexanoate)
   H2O + Hexanoyl-CoA (n-C6:0CoA) → CoA + H+ + Hexanoate (n-C6:0)  (cytosol)
   Genes: tesB [b0452]

100. fatty-acid-CoA ligase (octanoate transport via vectoral Co-A coupling), EC 6.2.1.3
   ATP [cytosol] + CoA [cytosol] + H+ [periplasm] + octanoate (n-C8:0) [periplasm] → AMP [cytosol] + H+ [cytosol] + Octanoyl-CoA (n-C8:0CoA) [cytosol] + Diphosphate [cytosol]
   Genes: fadD [b1805] or fadK [b1701]

101. fatty-acid-CoA thioesterase (octanoate)
   H2O + Octanoyl-CoA (n-C8:0CoA) → CoA + H+ + octanoate (n-C8:0)  (cytosol)
   Genes: tesB [b0452]

102. glucosamine-1-phosphate N-acetyltransferase, EC 2.3.1.157
   Acetyl-CoA + D-Glucosamine 1-phosphate → N-Acetyl-D-glucosamine 1-phosphate + CoA + H+  (cytosol)
   Genes: glmU [b3730]

103. UDP-N-acetylglucosamine diphosphorylase, EC 2.7.7.23
   N-Acetyl-D-glucosamine 1-phosphate + H+ + UTP → Diphosphate + UDP-N-acetyl-D-glucosamine  (cytosol)
   Genes: glmU [b3730]

104. UDP-N-acetylglucosamine:undecaprenylphosphate N-acetylglucosamine -1-phosphate transferase
   UDP-N-acetyl-D-glucosamine + Undecaprenyl phosphate → UMP + Undecaprenyl diphospho N-acetyl-glucosamine  (cytosol)
   Genes: wecA [b3784]

105. UDP-N-acetyl-D-mannosaminuronic acid transferase, EC 2.4.1.180
   UDP-N-acetyl-D-mannosaminouronate + Undecaprenyl diphospho N-acetyl-glucosamine → H+ + UDP + Undecaprenyl-diphospho-N-acetylglucosamine-N-acetylmannosaminuronate  (cytosol)
   Genes: rffM [b3794]

106. dTDP-N-4-acetamido-4,6-dideoxy-D-galactose transferase, EC 2.4.1.325
   dTDP-4-acetamido-4,6-dideoxy-D-galactose + Undecaprenyl-diphospho-N-acetylglucosamine-N-acetylmannosaminuronate → dTDP + H+ + Undecaprenyl-diphospho N-acetylglucosamine-N-acetylmannosaminuronate-N-acetamido-4,6-dideoxy-D-galactose  (cytosol)
   Genes: wecF [b4481]

107. UDP-N-acetylglucosamine 2-epimerase, EC 5.1.3.14
   UDP-N-acetyl-D-glucosamine ⇌ UDP-N-acetyl-D-mannosamine  (cytosol)
   Genes: wecB [b3786]

108. UDP-N-acetyl-D-mannosamine oxidoreductase, EC 1.1.1.336
   H2O + 2 NAD+ + UDP-N-acetyl-D-mannosamine → 3 H+ + 2 NADH + UDP-N-acetyl-D-mannosaminouronate  (cytosol)
   Genes: wecC [b3787]

109. UDP-N-acetylglucosamine 1-carboxyvinyltransferase, EC 2.5.1.7
   Phosphoenolpyruvate + UDP-N-acetyl-D-glucosamine → Phosphate + UDP-N-acetyl-3-O-(1-carboxyvinyl)-D-glucosamine  (cytosol)
   Genes: murA [b3189]

110. UDP-N-acetylenolpyruvoylglucosamine reductase, EC 1.1.1.158
   H+ + NADPH + UDP-N-acetyl-3-O-(1-carboxyvinyl)-D-glucosamine → NADP+ + UDP-N-acetylmuramate  (cytosol)
   Genes: murB [b3972]

111. UDP-N-acetylmuramoyl-L-alanine synthetase, EC 6.3.2.8
   L-Alanine + ATP + UDP-N-acetylmuramate → ADP + H+ + Phosphate + UDP-N-acetylmuramoyl-L-alanine  (cytosol)
   Genes: murC [b0091]

112. UDP-N-acetylmuramoyl-L-alanyl-D-glutamate synthetase, EC 6.3.2.9
   ATP + D-Glutamate + UDP-N-acetylmuramoyl-L-alanine → ADP + H+ + Phosphate + UDP-N-acetylmuramoyl-L-alanyl-D-glutamate  (cytosol)
   Genes: murD [b0088]

113. UDP-N-acetylmuramoyl-L-alanyl-D-glutamyl-meso-2,6-diaminopimelate synthetase, EC 6.3.2.13
   meso-2,6-Diaminoheptanedioate + ATP + UDP-N-acetylmuramoyl-L-alanyl-D-glutamate → ADP + H+ + Phosphate + UDP-N-acetylmuramoyl-L-alanyl-D-gamma-glutamyl-meso-2,6-diaminopimelate  (cytosol)
   Genes: murE [b0085]

114. glucose-1-phosphate thymidylyltransferase, EC 2.7.7.24
   dTTP + D-Glucose 1-phosphate + H+ → dTDPglucose + Diphosphate  (cytosol)
   Genes: rfbA [b2039] or rffH [b3789]

115. dTDPglucose 4,6-dehydratase, EC 4.2.1.46
   dTDPglucose → dTDP-4-dehydro-6-deoxy-D-glucose + H2O  (cytosol)
   Genes: rffG [b3788] or rfbB [b2041]

116. dTDP-4-amino-4,6-dideoxy-D-glucose transaminase, EC 2.6.1.33
   dTDP-4-dehydro-6-deoxy-D-glucose + L-Glutamate → 2-Oxoglutarate + dTDP-4-amino-4,6-dideoxy-D-galactose  (cytosol)
   Genes: wecE [b3791]

117. dTDP-4-amino-4,6-dideoxy-D-glucose acetyltransferase, EC 2.3.1.210
   Acetyl-CoA + dTDP-4-amino-4,6-dideoxy-D-galactose → CoA + dTDP-4-acetamido-4,6-dideoxy-D-galactose + H+  (cytosol)
   Genes: rffC [b3790]

118. dTDP-4-dehydrorhamnose 3,5-epimerase, EC 5.1.3.13
   dTDP-4-dehydro-6-deoxy-D-glucose → dTDP-4-dehydro-6-deoxy-L-mannose  (cytosol)
   Genes: rfbC [b2038]

119. dTDP-4-dehydrorhamnose reductase, EC 1.1.1.133
   dTDP-4-dehydro-6-deoxy-L-mannose + H+ + NADPH → dTDP-L-rhamnose + NADP+  (cytosol)
   Genes: rfbD [b2040]

120. UTP-glucose-1-phosphate uridylyltransferase (irreversible), EC 2.7.7.9
   D-Glucose 1-phosphate + H+ + UTP → Diphosphate + UDPglucose  (cytosol)
   Genes: galU [b1236]

121. UDPglucose 6-dehydrogenase, EC 1.1.1.22
   H2O + 2 NAD+ + UDPglucose → 3 H+ + 2 NADH + UDP-D-glucuronate  (cytosol)
   Genes: ugd [b2028]

122. glutamine-fructose-6-phosphate transaminase, EC 2.6.1.16
   D-Fructose 6-phosphate + L-Glutamine → D-Glucosamine 6-phosphate + L-Glutamate  (cytosol)
   Genes: glmS [b3729]

123. phosphoglucosamine mutase, EC 5.4.2.10
   D-Glucosamine 1-phosphate ⇌ D-Glucosamine 6-phosphate  (cytosol)
   Genes: glmM [b3176]

124. glutamate racemase, EC 5.1.1.3
   D-Glutamate ⇌ L-Glutamate  (cytosol)
   Genes: murI [b3967]

125. undecaprenyl-diphosphatase, EC 3.6.1.27
   H2O + Undecaprenyl diphosphate → H+ + Phosphate + Undecaprenyl phosphate  (cytosol)
   Genes: ybjG [b0841] or pgpB [b1278] or bacA [b3057]

126. undecaprenyl-diphosphatase (periplasm), EC 3.6.1.27
   H2O + Undecaprenyl diphosphate → H+ + Phosphate + Undecaprenyl phosphate  (periplasm)
   Genes: pgpB [b1278] or bacA [b3057] or ybjG [b0841]

127. GDP-mannose mannosyl hydrolase
   GDP-D-mannose + H2O → GDP + H+ + D-Mannose  (cytosol)
   Genes: gmm [b2051]

128. GDP-mannose phyrophosphatase, EC 3.6.1.-, 3.6.1.21
   GDP-D-mannose + H2O → GMP + 2 H+ + D-Mannose 1-phosphate  (cytosol)
   Genes: nudK [b2467]

129. mannose-1-phosphate guanylyltransferase (GDP), EC 2.7.7.22
   GDP + H+ + D-Mannose 1-phosphate → GDP-D-mannose + Phosphate  (cytosol)
   Genes: cpsB [b2049]

Genes: fabA, fabZ, fabG, fabB, fabF, aas, acpP, wecF, wecA, rffM, ddlA, ddlB, fabI, eutC, eutB, acpH, tesB, fadD, fadK, glmU, rfbA, rffH, galU, gmm, nudK, glmS, murI, cpsB, mraY, glmM, rffC, wecE, rfbC, rfbD, rffG, rfbB, murE, wecC, wecB, murA, murG, murD, murC, murB, ybjG, pgpB, bacA, ugd, murF